1333651.0 (lanl/friendlyNets): Reactions with no subsystem (part 2 of 2)
Organism: Bifidobacterium moukalabense
188 reactions and 167 genes.

88. Maltodextrin glucosidase (maltotetraose) (rxn08933_c0)
   H2O + Maltotetraose ⇌ D-Glucose + Amylotriose  (cytosol)
   Genes: WP_137656419.1

89. D-glucose aldose-ketose-isomerase (rxn00223_c0), EC 5.3.1.5
   D-Glucose ⇌ D-Fructose  (cytosol)
   Genes: WP_003837160.1

90. ATP:D-fructose 6-phosphotransferase (rxn00547_c0), EC 2.7.1.1, 2.7.1.4
   D-Fructose + ATP → ADP + H+ + D-fructose-6-phosphate  (cytosol)
   Genes: WP_137656257.1 or WP_137656178.1

91. D-mannose-6-phosphate aldose-ketose-isomerase (rxn00559_c0), EC 5.3.1.8
   D-mannose-6-phosphate ⇌ D-fructose-6-phosphate  (cytosol)
   Genes: WP_034876849.1

92. D-glucose-6-phosphate aldose-ketose-isomerase (rxn00558_c0), EC 5.3.1.9
   D-glucose-6-phosphate ⇌ D-fructose-6-phosphate  (cytosol)
   Genes: WP_137654581.1

93. Maltodextrin glucosidase (maltoheptaose) (rxn08936_c0)
   Maltoheptaose + H2O ⇌ D-Glucose + Maltohexaose  (cytosol)
   Genes: WP_137656419.1

94. Amylomaltase (maltohexaose) (rxn08129_c0), EC 2.4.1.25
   Maltose + Maltohexaose ⇌ D-Glucose + Maltoheptaose  (cytosol)
   Genes: WP_137656118.1 or WP_137655693.1

95. Maltodextrin phosphorylase (maltohexaose) (rxn08942_c0)
   Phosphate + Maltohexaose ⇌ Glucose-1-phosphate + Maltopentaose  (cytosol)
   Genes: WP_137655567.1

96. Maltodextrin phosphorylase (maltopentaose) (rxn08941_c0)
   Maltopentaose + Phosphate ⇌ Glucose-1-phosphate + Maltotetraose  (cytosol)
   Genes: WP_137655567.1

97. 1,4-alpha-glucan-branching enzyme (rxn05740_c0)
   Glycogen + Phosphate ⇌ glycogen(n-1) + Glucose-1-phosphate  (cytosol)
   Genes: WP_137655567.1

98. Methyltransferase (rxn11944_c0), EC 2.1.1.-
   S-Adenosyl-L-methionine + Tetrahydropteroyltri-L-glutamate → S-Adenosyl-homocysteine + 5-Methyltetrahydropteroyltri-L-glutamate + H+  (cytosol)
   Genes: WP_137655990.1

99. CDP-diacylglycerol synthetase (n-C14:1) (rxn08308_c0), EC 2.7.7.41
   1,2-ditetradec-7-enoyl-sn-glycerol 3-phosphate + CTP → CDP-1,2-ditetradec-7-enoylglycerol + PPi + H+  (cytosol)
   Genes: WP_034875561.1

100. dihydroorotic acid (menaquinone-8) (rxn08336_c0), EC 1.3.3.1
   S-Dihydroorotate + Menaquinone 8 → Orotate + Menaquinol 8  (cytosol)
   Genes: WP_137655655.1

101. NAD kinase (dTTP) (rxn10060_c0), EC 2.7.1.23
   TTP + NAD → dTDP + NADP + H+  (cytosol)
   Genes: WP_137654964.1

102. methionyl aminopeptidase (rxn12638_c0)
   gly-pro-L + H2O → Glycine + L-Proline  (cytosol)
   Genes: WP_137656110.1 or WP_137655782.1

103. FACOAL150(anteiso) (rxn05248_c0), EC 6.2.1.3
   fa4 + ATP + CoA → fa4coa + PPi + AMP  (cytosol)
   Genes: WP_034875573.1 or WP_137655978.1 or WP_137656017.1 or WP_137656344.1

104. isotetradecanoyl-phosphatidate cytidylyltransferase (rxn10222_c0), EC 2.7.7.41
   1,2-diisotetradecanoyl-sn-glycerol 3-phosphate + CTP → CDP-1,2-diisotetradecanoylglycerol + PPi + H+  (cytosol)
   Genes: WP_034875561.1

105. lactate oxidation (rxn08792_c0), EC 1.1.2.3
   L-Lactate + Ubiquinone-8 → Ubiquinol-8 + Pyruvate  (cytosol)
   Genes: WP_034874046.1

106. UTP:pyruvate 2-O-phosphotransferase (rxn00460_c0), EC 2.7.1.40
   UTP + Pyruvate → UDP + Phosphoenolpyruvate + H+  (cytosol)
   Genes: WP_034875200.1

107. CTP:pyruvate 2-O-phosphotransferase (rxn00411_c0), EC 2.7.1.40
   Pyruvate + CTP → Phosphoenolpyruvate + H+ + CDP  (cytosol)
   Genes: WP_034875200.1

108. pyruvate carboxylase (rxn11274_c0)
   H2O + ATP + CO2 + Pyruvate → ADP + Phosphate + Oxaloacetate + 2 H+  (cytosol)

109. Undecaprenyl-diphospho-N-acetylmuramoyl-(N-acetylglucosamine)- (rxn03406_c0), EC 6.3.1.2
   Undecaprenyl-diphospho-N-acetylmuramoyl-(N-acetylglucosamine)-L-alanyl-D-glutamyl-L-lysyl-D-alanyl-D-alanine + ATP + NH3 → Undecaprenyl-diphospho-N-acetylmuramoyl-(N-acetylglucosamine)-L-alanyl-D-glutaminyl-L-lysyl-D-alanyl-D-alanine + ADP + Phosphate + H+  (cytosol)
   Genes: WP_137652197.1 or WP_003839401.1

110. myo-Inositol-1-phosphate synthase (rxn00609_c0)
   Inositol 1-phosphate ⇌ D-glucose-6-phosphate  (cytosol)
   Genes: WP_137655641.1

111. guanylate kinase (GMP:dATP) (rxn09562_c0)
   H+ + dATP + GMP ⇌ GDP + dADP  (cytosol)
   Genes: WP_137648249.1

112. Isomaltose 6-alpha-D-glucanohydrolase (rxn01259_c0), EC 3.2.1.10
   Brachiose + H2O → 2 D-Glucose  (cytosol)
   Genes: WP_137656419.1

113. RNA transcription (rxn13784_c0)
   → RNA transcription  (cytosol)
   Genes: (WP_137656093.1 or WP_137652873.1) and WP_137653093.1 and WP_051428963.1 and WP_034873790.1 and WP_003837338.1 and (WP_137656093.1 or WP_137652873.1) and WP_137654554.1

114. murein D,D-carboxypeptidase (murein5p4p) (periplasm) (rxn08893_c0), EC 3.4.16.4
   two linked disacharide pentapeptide and tetrapeptide murein units (uncrosslinked, middle of chain) + H2O ⇌ D-Alanine + two linked disacharide tetrapeptide murein units (uncrosslinked, middle of chain)  (cytosol)
   Genes: WP_137655724.1

115. murein D,D-carboxypeptidase (murein5px4p) (periplasm) (rxn08890_c0), EC 3.4.16.4
   two disacharide linked murein units, pentapeptide crosslinked tetrapeptide (A2pm->D-ala) (middle of chain) + H2O ⇌ D-Alanine + two disacharide linked murein units, tetrapeptide corsslinked tetrapeptide (A2pm->D-ala) (middle of chain)  (cytosol)
   Genes: WP_137655724.1

116. D-alanine-poly(phosphoribitol) ligase (rxn10191_c0), EC 6.1.1.13
   45 ATP + 45 D-Alanine + Prenol-45n teichoic acid → 45 PPi + 45 AMP + 90 H+ + Prenol-45n teichoic acid-alanine substituted  (cytosol)

117. stearoyl-lipoteichoic acid synthesis (n=24), unlinked, D-alanine substituted (rxn10318_c0)
   24 ATP + 24 D-Alanine + Stearoyllipoteichoic acid (n=24), linked, unsubstituted → 24 PPi + 24 AMP + 48 H+ + Stearoyllipoteichoic acid (n=24), linked, D-alanine substituted  (cytosol)

118. murein D,D-endopeptidase (murein4px4p) (periplasm) (rxn08895_c0)
   two disacharide linked murein units, tetrapeptide corsslinked tetrapeptide (A2pm->D-ala) (middle of chain) + H2O ⇌ two linked disacharide tetrapeptide murein units (uncrosslinked, middle of chain)  (cytosol)
   Genes: WP_137655724.1

119. Lysophospholipase L1 (2-acylglycerophosphotidate, n-C14:1) (periplasm) (rxn08798_c0), EC 3.1.1.5
   1-tetradec-7-enoyl-sn-glycerol 3-phosphate + H2O → tetradecenoate + 2 H+ + Glycerol-3-phosphate  (cytosol)
   Genes: WP_171002596.1

120. CDP-diacylglycerol synthetase (n-C12:0) (rxn08306_c0), EC 2.7.7.41
   1,2-didodecanoyl-sn-glycerol 3-phosphate + CTP → CDP-1,2-didodecanoylglycerol + PPi + H+  (cytosol)
   Genes: WP_034875561.1

121. Acetyl-CoA:maltose O-acetyltransferase (rxn01133_c0), EC 2.3.1.79
   Acetyl-CoA + Maltose → Acetyl-maltose + CoA  (cytosol)
   Genes: WP_034876933.1 or WP_137656071.1 or WP_235143626.1

122. aminopeptidase (rxn12643_c0), EC 3.4.13.18
   Ala-Leu + H2O → L-Alanine + L-Leucine  (cytosol)
   Genes: WP_137656110.1 or WP_137655782.1

123. FACOAL170(anteiso) (rxn05251_c0), EC 6.2.1.3
   fa12 + ATP + CoA → fa12coa + PPi + AMP  (cytosol)
   Genes: WP_034875573.1 or WP_137655978.1 or WP_137656017.1 or WP_137656344.1

124. Protein biosynthesis (rxn13782_c0)
   → Protein biosynthesis  (cytosol)
   Genes: (WP_137652427.1 and WP_137655716.1 and WP_137656136.1 and WP_003838589.1 and WP_137655665.1 and WP_034876647.1 and WP_137652663.1 and WP_003807757.1 and WP_012901881.1 and WP_034876731.1 and WP_034875568.1 and WP_003808046.1 and WP_003839491.1 and WP_034875532.1 and WP_003808138.1 and WP_003837387.1 and WP_034877283.1 and WP_034876723.1 and WP_034876517.1 and WP_034873872.1 and WP_003808025.1 and WP_003808013.1 and (WP_034874158.1 or WP_171002632.1) and WP_034876691.1 and WP_137652662.1 and WP_137656324.1 and WP_137656033.1 and WP_137656350.1 and WP_003837358.1 and WP_034874160.1 and WP_003807168.1 and WP_034874130.1 and WP_137654631.1 and WP_003808021.1 and WP_034874156.1 and WP_003837355.1 and WP_137653075.1 and WP_034876735.1 and WP_034876535.1 and WP_034876714.1 and WP_137656019.1 and WP_223261673.1 and WP_137655273.1 and WP_034876721.1 and WP_137652447.1 and WP_003840264.1 and WP_003837360.1 and WP_034876505.1 and WP_034876561.1 and WP_034876729.1 and WP_003808048.1 and WP_034874124.1 and WP_003842636.1 and WP_003836460.1 and WP_137656036.1 and WP_003807806.1 and WP_137655697.1 and WP_137648262.1 and WP_003841914.1 and WP_137655652.1 and WP_034876966.1 and WP_034876497.1 and WP_003808601.1 and WP_034873627.1 and WP_003827267.1 and WP_137655696.1 and WP_034876794.1 and WP_171002001.1 and WP_034876548.1 and WP_034876726.1) or WP_034876649.1 or WP_212741370.1 or WP_034875367.1 or WP_137655725.1 or WP_012901861.1

125. fatty-acid-CoA thioesterase (tetradecenoate) (rxn08442_c0)
   Tetradecenoyl-CoA + H2O → CoA + 2 H+ + tetradecenoate  (cytosol)
   Genes: WP_137652719.1

126. polyphosphate kinase (rxn09176_c0), EC 2.7.4.1
   ATP + Phosphate ⇌ ADP + PPi  (cytosol)
   Genes: WP_137655620.1

127. dTDP-6-deoxy-L-mannose:NADP+ 4-oxidoreductase (rxn03269_c0), EC 1.1.1.133
   GDP-L-rhamnose + NADP ⇌ GDP-4-oxo-L-rhamnose + NADPH + H+  (cytosol)
   Genes: WP_137656064.1

128. Octodecanoyl-ACP:NADP+ oxidoreductase (A-specific) (rxn05463_c0), EC 1.3.1.0
   trans-Octodec-2-enoyl-ACP + NADPH + H+ → Octodecanoyl-ACP + NADP  (cytosol)
   Genes: WP_137655677.1

129. CDP-diacylglycerol synthetase (n-C16:1) (rxn08310_c0), EC 2.7.7.41
   1,2-dihexadec-9-enoyl-sn-glycerol 3-phosphate + CTP → CDP-1,2-dihexadec-9-enoylglycerol + PPi + H+  (cytosol)
   Genes: WP_034875561.1

130. anteisopentadecanoyl-phosphatidate cytidylyltransferase (rxn10224_c0), EC 2.7.7.41
   1,2-dianteisopentadecanoyl-sn-glycerol 3-phosphate + CTP → PPi + H+ + CDP-1,2-dianteisopentadecanoylglycerol  (cytosol)
   Genes: WP_034875561.1

131. N-Acetyl-D-glucosamine(anhydrous)N-Acetylmuramyl-tripeptide amidase (rxn08073_c0)
   N-Acetyl-D-glucosamine(anhydrous)N-Acetylmuramyl-tripeptide + H2O ⇌ L-alanine-D-glutamate-meso-2,6-diaminoheptanedioate + N-Acetyl-D-glucosamine(anhydrous)N-Acetylmuramic acid  (cytosol)
   Genes: WP_137656277.1

132. anhydrous-N-Acetylmuramyl-tripeptide amidase (rxn08123_c0)
   1,6-anhydrous-N-Acetylmuramyl-tripeptide + H2O ⇌ 1,6-anhydrous-N-Acetylmuramate + L-alanine-D-glutamate-meso-2,6-diaminoheptanedioate  (cytosol)
   Genes: WP_137656277.1

133. anhydrous-N-Acetylmuramyl-tetrapeptide amidase (rxn08124_c0)
   1,6-anhydrous-N-Acetylmuramyl-tetrapeptide + H2O ⇌ L-alanine-D-glutamate-meso-2,6-diaminoheptanedioate-D-alanine + 1,6-anhydrous-N-Acetylmuramate  (cytosol)
   Genes: WP_137656277.1

134. N-Acetyl-D-glucosamine(anhydrous)N-Acetylmuramyl-tetrapeptide amidase (rxn08076_c0)
   N-Acetyl-D-glucosamine(anhydrous)N-Acetylmuramyl-tetrapeptide + H2O ⇌ L-alanine-D-glutamate-meso-2,6-diaminoheptanedioate-D-alanine + N-Acetyl-D-glucosamine(anhydrous)N-Acetylmuramic acid  (cytosol)
   Genes: WP_137656277.1

135. Lysophospholipase L2 (2-acylglycerophosphoglycerol, n-C14:1) (rxn08847_c0), EC 3.1.1.5
   2-Acyl-sn-glycero-3-phosphoglycerol tetradec-7-enoyl + H2O → H+ + Glycerophosphoglycerol + tetradecenoate  (cytosol)
   Genes: WP_171002596.1

136. 1-Deoxy-D-xylulose kinase (rxn08380_c0), EC 2.7.1.-
   1-Deoxy-D-xylulose + ATP → ADP + H+ + 1-deoxy-D-xylulose5-phosphate  (cytosol)
   Genes: WP_034876940.1

137. Maltodextrin glucosidase (dextrin) (rxn09989_c0)
   Dextrin + 5 H2O → 6 D-Glucose  (cytosol)
   Genes: WP_137656419.1

138. 3-Phospho-D-glyceroyl phosphate phosphohydrolase (rxn01103_c0), EC 3.6.1.7
   H2O + 1,3-Bisphospho-D-glycerate → Phosphate + H+ + 3-Phosphoglycerate  (cytosol)
   Genes: WP_244609363.1

139. myristoyl-CoA hydrolase (rxn08441_c0), EC 3.1.2.2
   Myristoyl-CoA + H2O → CoA + H+ + Myristic acid  (cytosol)
   Genes: WP_137652719.1

140. 1-octadec-7-enoyl-sn-glycerol 3-phosphate O-acyltransferase (n-C18:1) (rxn08089_c0), EC 2.3.1.51
   Octadecenoyl-ACP + H+ + 1-octadec-11-enoyl-sn-glycerol 3-phosphate → 1,2-dioctadec-11-enoyl-sn-glycerol 3-phosphate + ACP  (cytosol)
   Genes: WP_034877430.1 or WP_034873796.1

141. CDP-diacylglycerol synthetase (n-C18:1) (rxn08312_c0), EC 2.7.7.41
   CTP + 1,2-dioctadec-11-enoyl-sn-glycerol 3-phosphate → PPi + H+ + CDP-1,2-dioctadec-11-enoylglycerol  (cytosol)
   Genes: WP_034875561.1

142. anteisoheptadecanoyl-phosphatidate cytidylyltransferase (rxn10221_c0), EC 2.7.7.41
   1,2-dianteisoheptadecanoyl-sn-glycerol 3-phosphate + CTP → CDP-1,2-dianteisoheptadecanoylglycerol + PPi + H+  (cytosol)
   Genes: WP_034875561.1

143. 3-Oxooctodecanoyl-ACP:malonyl-[acyl-carrier-protein] C-acyltransferase (decarboxylating) (rxn05460_c0), EC 2.3.1.0
   hexadecanoyl-acp + Malonyl-acyl-carrierprotein- → CO2 + ACP + 3-Oxooctodecanoyl-ACP  (cytosol)
   Genes: WP_137655677.1

144. 3-Hydroxyoctodecanoyl-ACP:NADP+ oxidoreductase (rxn05461_c0), EC 1.1.1.0
   3-Oxooctodecanoyl-ACP + NADPH + H+ ⇌ 3-Hydroxyoctodecanoyl-ACP + NADP  (cytosol)
   Genes: WP_137655677.1

145. L-Lactate dehydrogenase (menaquinone) (rxn08793_c0), EC 1.1.2.3
   L-Lactate + Menaquinone 8 → Pyruvate + Menaquinol 8  (cytosol)
   Genes: WP_034874046.1

146. Lysophospholipase L2 (2-acylglycerophosphoethanolamine, n-C14:1) (rxn08840_c0), EC 3.1.1.5
   2-Acyl-sn-glycero-3-phosphoethanolamine tetradec-7-enoyl + H2O → H+ + Glycerophosphoethanolamine + tetradecenoate  (cytosol)
   Genes: WP_171002596.1

147. FACOAL140(ISO) (rxn05247_c0), EC 6.2.1.3
   fa1 + ATP + CoA → fa1coa + PPi + AMP  (cytosol)
   Genes: WP_034875573.1 or WP_137655978.1 or WP_137656017.1 or WP_137656344.1

148. CDP-diacylglycerol synthetase (n-C16:0) (rxn08309_c0), EC 2.7.7.41
   1,2-dihexadecanoyl-sn-glycerol 3-phosphate + CTP → PPi + H+ + CDP-1,2-dihexadecanoylglycerol  (cytosol)
   Genes: WP_034875561.1

149. Glycerone phosphate phosphohydrolase (alkaline optimum) (rxn00743_c0), EC 3.1.3.1, 3.1.3.2
   H2O + Glycerone-phosphate → Phosphate + Glycerone  (cytosol)
   Genes: WP_171002021.1

150. FACOAL170(ISO) (rxn05252_c0), EC 6.2.1.3
   fa11 + ATP + CoA → fa11coa + PPi + AMP  (cytosol)
   Genes: WP_034875573.1 or WP_137655978.1 or WP_137656017.1 or WP_137656344.1

151. Lysophospholipase L1 (2-acylglycerophosphoethanolamine, n-C18:0) (periplasm) (rxn08808_c0), EC 3.1.1.5
   H2O + H+ + L-2-Lysophosphatidylethanolamine → Glycerophosphoethanolamine + ocdca  (cytosol)
   Genes: WP_171002596.1

152. FACOAL150(ISO) (rxn05249_c0), EC 6.2.1.3
   fa3 + ATP + CoA → fa3coa + PPi + AMP  (cytosol)
   Genes: WP_034875573.1 or WP_137655978.1 or WP_137656017.1 or WP_137656344.1

153. isopentadecanoyl-phosphatidate cytidylyltransferase (rxn10223_c0), EC 2.7.7.41
   1,2-diisopentadecanoyl-sn-glycerol 3-phosphate + CTP → PPi + H+ + CDP-1,2-diisopentadecanoylglycerol  (cytosol)
   Genes: WP_034875561.1

154. 3-Hydroxy-2-methylpropanoate:NAD+ oxidoreductase (rxn01480_c0), EC 1.1.1.31
   3-Hydroxyisobutyrate + NAD ⇌ 3-Oxo-2-methylpropanoate + NADH + H+  (cytosol)
   Genes: WP_137656206.1

155. Dihydrolipoamide:NAD+ oxidoreductase (rxn01241_c0), EC 1.8.1.4
   Dihydrolipoamide + NAD ⇌ Lipoamide + NADH + H+  (cytosol)
   Genes: WP_034873634.1

156. Lysophospholipase L2 (2-acylglycerophosphotidate, n-C14:1) (rxn08819_c0), EC 3.1.1.5
   2-tetradec-7-enoyl-sn-glycerol 3-phosphate + H2O → 2 H+ + Glycerol-3-phosphate + tetradecenoate  (cytosol)
   Genes: WP_171002596.1

157. murein D,D-endopeptidase (murein4px4px4p) (periplasm) (rxn08898_c0)
   three disacharide linked murein units (tetrapeptide crosslinked tetrapeptide (A2pm->D-ala) & tetrapeptide corsslinked tetrapeptide (A2pm->D-ala)) (middle of chain) + H2O ⇌ three disacharide linked murein units (tetrapeptide crosslinked tetrapeptide (A2pm->D-ala), one uncrosslinked tetrapaptide) (middle of chain)  (cytosol)
   Genes: WP_137655724.1

158. Undecaprenyl-diphospho-N-acetylmuramoyl-(N-acetylglucosamine)- (rxn03409_c0), EC 6.3.1.2
   ATP + NH3 + Undecaprenyl-diphospho-N-acetylmuramoyl--N-acetylglucosamine-L-ala-D-glu-meso-2-6-diaminopimeloyl-D-ala-D-ala → Undecaprenyl-diphospho-N-acetylmuramoyl-(N-acetylglucosamine)-L-alanyl-D-glutaminyl-meso-2,6-diaminopimeloyl-D-alanyl-D-alanine + ADP + Phosphate + H+  (cytosol)
   Genes: WP_137652197.1 or WP_003839401.1

159. Ferredoxin:NADP+ oxidoreductase (rxn05937_c0), EC 1.18.1.2
   Reducedferredoxin + NADP + H+ ⇌ Oxidizedferredoxin + NADPH  (cytosol)
   Genes: WP_034876116.1

160. 4-amino-2-methyl-5-phosphomethylpyrimidine synthetase (rxn08131_c0)
   H2O + NAD + AIR ⇌ NADH + 2 Formate + 4 H+ + 4-Amino-5-phosphomethyl-2-methylpyrimidine  (cytosol)
   Genes: WP_137656366.1

161. isoheptadecanoyl-phosphatidate cytidylyltransferase (rxn10220_c0), EC 2.7.7.41
   1,2-diisoheptadecanoyl-sn-glycerol 3-phosphate + CTP → PPi + H+ + CDP-1,2-diisoheptadecanoylglycerol  (cytosol)
   Genes: WP_034875561.1

162. polyphosphate kinase (rxn00104_c0), EC 2.7.4.1
   ATP + PPi + H+ ⇌ ADP + Triphosphate  (cytosol)
   Genes: WP_137655620.1

163. adenylate kinase (Inorganic triphosphate) (rxn10052_c0)
   Triphosphate + AMP ⇌ ADP + PPi  (cytosol)
   Genes: WP_034876739.1

164. Nucleoside triphosphate pyrophosphorylase (dttp) (rxn09014_c0), EC 3.6.1.-
   H2O + TTP → PPi + 2 H+ + dTMP  (cytosol)
   Genes: WP_171002662.1

165. (S)-2-Aceto-2-hydroxybutanoate pyruvate-lyase (carboxylating) (rxn03194_c0), EC 2.2.1.6
   2-Oxobutyrate + 2-Hydroxyethyl-ThPP ⇌ TPP + 2-Aceto-2-hydroxybutanoate  (cytosol)
   Genes: WP_034876514.1 and WP_137648263.1

166. rxn04132 (rxn04132_c0)
   5-Hydroxyisourate + H2O → CO2 + H+ + (R)-Allantoin  (cytosol)

167. rxn04133 (rxn04133_c0)
   H2O + 5-Hydroxyisourate → CO2 + H+ + Allantoin  (cytosol)

168. Allantoin amidohydrolase (rxn01748_c0), EC 3.5.2.5
   H2O + Allantoin ⇌ Allantoate  (cytosol)
   Genes: WP_137656106.1

169. RXN-13329 (rxn23589_c0)
   NH3 + Glyoxalate → H2O + Iminoglycine  (cytosol)

170. rxn12008 (rxn12008_c0), EC 2.5.1.-
   all-trans-Heptaprenyl diphosphate + Isopentenyldiphosphate → PPi + H+ + Farnesylfarnesylgeraniol  (cytosol)

171. O-Succinylbenzoyl-CoA 1,4-dihydroxy-2-naphthoate-lyase (rxn02898_c0), EC 4.1.3.36
   Succinylbenzoyl-CoA → CoA + 1-4-Dihydroxy-2-naphthoate  (cytosol)

172. TECA4S (rxn10197_c0)
   30 UDP-N-acetyl-D-galactosamine + H2O + 30 UDP-glucose → 30 UDP + 30 H+ + 30 UMP + tcam  (cytosol)

173. Hydrogen sulfide oxidation (rxn08688_c0)
   2 O2 + H2S → Sulfate + H+  (cytosol)

174. stearoyl-UDP-glucosyltransferase (monoglucosyl) (rxn10282_c0)
   1,2-Diacyl-sn-glycerol dioctadecanoyl + UDP-glucose → Monoglucosyl-1,2 distearoylglycerol + UDP  (cytosol)

175. stearoyl-UDP-glucosyltransferase (diglucosyl) (rxn10273_c0)
   UDP-glucose + Monoglucosyl-1,2 distearoylglycerol → UDP + Diglucosyl-1,2 distearoylglycerol  (cytosol)

176. stearoyl-lipoteichoic acid synthesis (n=24), linked, unsubstituted (rxn10291_c0), EC 2.7.8.12
   24 CDPglycerol + Diglucosyl-1,2 distearoylglycerol → 24 CMP + 24 H+ + Stearoyllipoteichoic acid (n=24), linked, unsubstituted  (cytosol)

177. stearoyl-lipoteichoic acid synthesis (n=24), linked, N-acetylglucosamine substituted (rxn10309_c0), EC 2.7.8.-
   24 UDP-N-acetylglucosamine + Stearoyllipoteichoic acid (n=24), linked, unsubstituted → 24 UDP + Stearoyllipoteichoic acid (n=24), linked, N-acetyl-D-glucosamine  (cytosol)

178. stearoyl-lipoteichoic acid synthesis (n=24), linked, glucose substituted (rxn10300_c0), EC 2.4.1.52
   24 UDP-glucose + Stearoyllipoteichoic acid (n=24), linked, unsubstituted → 24 UDP + Stearoyllipoteichoic acid (n=24), linked, glucose substituted  (cytosol)

179. fumarate reductase (rxn08528_c0), EC 1.3.99.1
   Fumarate + 2-Demethylmenaquinol 8 → Succinate + 2-Demethylmenaquinone 8  (cytosol)

180. diacylglycerol kinase (n-C18:0) (rxn08299_c0), EC 2.7.1.107
   ATP + 1,2-Diacyl-sn-glycerol dioctadecanoyl → ADP + 1,2-dioctadecanoyl-sn-glycerol 3-phosphate  (cytosol)

181. CDP-diacylglycerol synthetase (n-C18:0) (rxn08311_c0), EC 2.7.7.41
   1,2-dioctadecanoyl-sn-glycerol 3-phosphate + CTP → CDP-1,2-dioctadecanoylglycerol + PPi + H+  (cytosol)
   Genes: WP_034875561.1

182. Adenosine 3',5'-bisphosphate 3'-phosphohydrolase (rxn00137_c0), EC 3.1.3.7
   H2O + Adenosine 3-5-bisphosphate → Phosphate + AMP  (cytosol)

183. CDP-glycerol:poly(glycerophosphate) glycerophosphotransferase (rxn10192_c0), EC 2.7.8.12
   45 CDPglycerol + N-Acetyl-beta-D-mannosaminyl-1,4-N-acetyl-D- glucosaminyldiphosphoundecaprenol → 45 CMP + 45 H+ + Prenol-45n teichoic acid  (cytosol)

184. Poly(glycerol-phosphate) alpha-glucosyltransferase (rxn10193_c0), EC 2.4.1.52
   45 UDP-glucose + Prenol-45n teichoic acid → 45 UDP + Prenol-45n teichoic acid-glucose substituted  (cytosol)

185. GLYCOLALD-DEHYDROG-RXN (rxn30685_c0)
   NAD + Glycolaldehyde → NADH + Glycolate  (cytosol)

186. 4-amino-2-methyl-5-phosphomethylpyrimidine synthetase (rxn10095_c0)
   H2O + AIR → 2 Formate + 4 H+ + 4-Amino-5-phosphomethyl-2-methylpyrimidine  (cytosol)

187. biotin-carboxyl-carrier-protein:carbon-dioxide ligase (ADP-forming) (rxn06672_c0), EC 6.3.4.14
   H2CO3 + Holo-[carboxylase] + ATP → Carboxybiotin-carboxyl-carrier protein + ADP + Phosphate + H+  (cytosol)
   Genes: (WP_137655676.1 or WP_137654655.1) and (WP_137655676.1 or WP_137654655.1)

188. Acetyl-CoA:carbon-dioxide ligase (ADP-forming) (rxn06673_c0), EC 6.4.1.2
   Acetyl-CoA + Carboxybiotin-carboxyl-carrier protein → Malonyl-CoA + Holo-[carboxylase]  (cytosol)
   Genes: WP_137652627.1 and WP_137652627.1